PR_SR_Cellulose (itsamit/BovineGut): Drug metabolism - cytochrome P450
Organism: an organism or community that the file does not name
3 reactions and 1 gene.
The model file names no subsystems; reactions are grouped by the subsystem or pathway that their identifiers have in BiGG, VMH, KEGG or MetaCyc, so a group may be only a fragment of its pathway.

1. 4-hydroxy-5-phenyltetrahydro-1,3-oxazin-2-one:NAD+ oxidoreductase, EC 1.1.1.1
   4-Hydroxy-5-phenyltetrahydro-1,3-oxazin-2-one + NAD ⇌ 5-Phenyl-1,3-oxazinane-2,4-dione + NADH + H+  (c0sr)
   Genes: fig|6666666.1104745.peg.243

2. alcophosphamide:NAD+ oxidoreductase, EC 1.1.1.1
   Aldophosphamide + NADH + H+ ⇌ Alcophosphamide + NAD  (c0sr)
   Genes: fig|6666666.1104745.peg.243

3. 2-phenyl-1,3-propanediol monocarbamate:NAD+ oxidoreductase, EC 1.1.1.1
   2-Phenyl-1,3-propanediol monocarbamate + NAD ⇌ 3-Carbamoyl-2-phenylpropionaldehyde + NADH + H+  (c0sr)
   Genes: fig|6666666.1104745.peg.243